Cholesterol metabolism in Kluyvera ascorbata ATCC 33433
Subsystem of Kluyvera_ascorbata_ATCC_33433 (opencobra/cobratoolbox), a genome-scale metabolic model of Kluyvera ascorbata ATCC 33433. It holds 5 reactions and 4 genes.

1. Dimethylallyltranstransferase (DMATT), EC 2.5.1.1
   Dimethylallyl diphosphate + Isopentenyl diphosphate → Geranyl diphosphate + Diphosphate  (cytosol)
   Genes: g.241367.CDS.2300 and (g.241367.CDS.128 or g.241367.CDS.2300) and g.241367.CDS.2300 and g.241367.CDS.2300

2. Geranyltranstransferase (GRTT), EC 2.5.1.10
   Geranyl diphosphate + Isopentenyl diphosphate → Farnesyl diphosphate + Diphosphate  (cytosol)
   Genes: (g.241367.CDS.2300 and (g.241367.CDS.128 or g.241367.CDS.2300) and g.241367.CDS.2300 and g.241367.CDS.2300) or g.241367.CDS.2300

3. Farnesyltranstransferase (FRTT), EC 2.5.1.29
   Farnesyl diphosphate + Isopentenyl diphosphate → 2-trans,6-trans,10-trans-geranylgeranyl diphosphate(3-) + Diphosphate  (cytosol)
   Genes: (g.241367.CDS.2300 or g.241367.CDS.128) or g.241367.CDS.2300

4. Farnesyltranstransferase (Trans, Trans, Cis-Geranylgeranyl Diphosphate-Generating) (FT), EC 2.5.1.-
   Farnesyl diphosphate + Isopentenyl diphosphate → Diphosphate + trans,trans,cis-Geranylgeranyl diphosphate  (cytosol)
   Genes: g.241367.CDS.171

5. (S)-2,3-epoxysqualene synthase (SSQEPXS)
   lanosterol → (S)-2,3-epoxysqualene  (cytosol)
   Genes: g.241367.CDS.1311

Genes: g.241367.CDS.2300, g.241367.CDS.128, g.241367.CDS.171, g.241367.CDS.1311